One subsystem of AGORA2 Escherichia coli O111 H8 str CVM9634, a genome-scale metabolic model of Escherichia coli O111 H8 str CVM9634, version 2.01: 16 reactions and 16 genes.

1. D-Fructose 1-Phosphate D-Glyceraldehyde-3-Phosphate-Lyase, EC 4.1.2.13
   D-Fructose 1-phosphate <-> Dihydroxyacetone phosphate + D-Glyceraldehyde  (cytosol)
   Genes: BC62_RS09985 or BC62_RS35555

2. L-fuculose 1-phosphate aldolase, EC 4.1.2.17
   L-Fuculose 1-phosphate <-> Dihydroxyacetone phosphate + (S)-lactaldehyde  (cytosol)
   Genes: BC62_RS26090

3. Rhamnulose-1-phosphate aldolase, EC 4.1.2.19
   L-Rhamnulose 1-phosphate <-> Dihydroxyacetone phosphate + (S)-lactaldehyde  (cytosol)
   Genes: BC62_RS17330

4. L-fucose isomerase, EC 5.3.1.25
   L-fucose <-> L-fuculose  (cytosol)
   Genes: BC62_RS26100

5. L-fuculokinase, EC 2.7.1.51
   ATP + L-fuculose -> ADP + L-Fuculose 1-phosphate + proton  (cytosol)
   Genes: BC62_RS26105

6. GDP-D-Mannose Dehydratase, EC 4.2.1.47
   GDP-alpha-D-mannose(2-) -> GDP-4-dehydro-6-deoxy-alpha-D-mannose(2-) + Water  (cytosol)
   Genes: BC62_RS16920

7. Hexokinase (D-Mannose:ATP), EC 2.7.1.1, 2.7.1.7
   ATP + D-Mannose -> ADP + proton + D-Mannose 6-phosphate  (cytosol)

8. Mannose-6-Phosphate Isomerase, EC 5.3.1.8
   D-Mannose 6-phosphate <-> D-Fructose 6-phosphate  (cytosol)
   Genes: BC62_RS27335

9. mannitol-1-phosphate 5-dehydrogenase, EC 1.1.1.17
   D-Mannitol 1-phosphate + Nicotinamide adenine dinucleotide <-> D-Fructose 6-phosphate + proton + Nicotinamide adenine dinucleotide - reduced  (cytosol)
   Genes: BC62_RS23760

10. sorbitol-6-phosphate dehydrogenase, EC 1.1.1.140
   Nicotinamide adenine dinucleotide + D-Sorbitol 6-phosphate <-> D-Fructose 6-phosphate + proton + Nicotinamide adenine dinucleotide - reduced  (cytosol)
   Genes: BC62_RS18700 or BC62_RS25565

11. Alpha-galactosidase (EC 3.2.1.22)
   Water + mannotriose (beta-1,4) <-> D-Galactose + Melibiose  (cytosol)
   Genes: BC62_RS12860

12. L-rhamnose isomerase, EC 5.3.1.14
   L-Rhamnose <-> L-Rhamnulose  (cytosol)
   Genes: BC62_RS17325

13. rhamnulokinase, EC 2.7.1.5
   ATP + L-Rhamnulose -> ADP + proton + L-Rhamnulose 1-phosphate  (cytosol)
   Genes: BC62_RS17320

14. L-sorbose 1-phosphate reductase, EC 1.1.1.-
   Nicotinamide adenine dinucleotide phosphate - reduced + L-Sorbose 1-phosphate <-> Nicotinamide adenine dinucleotide phosphate + D-Sorbitol 6-phosphate  (cytosol)
   Genes: BC62_RS18725

15. xylose isomerase, EC 5.3.1.5
   D-glucose <-> D-Fructose  (cytosol)
   Genes: BC62_RS12115

16. Hexokinase (D-Fructose:ATP), EC 2.7.1.1, 2.7.1.4
   ATP + D-Fructose -> ADP + D-Fructose 6-phosphate + proton  (cytosol)

Subsystem: Fructose and mannose metabolism